bsubtilis (hollowjellyfish0405/GEM-Analysis-gapseq-AlphaGEM-Zebrafish): cardiolipin biosynthesis II
Organism: an organism or community that the file does not name
33 reactions and 2 genes.

1. CDPdiacylglycerol:sn-glycerol-3-phosphate 3-phosphatidyltransferase, EC 2.7.8.5
   Glycerol-3-phosphate + CDP-diacylglycerol <=> CMP + Phosphatidylglycerophosphate  (cytosol)
   Genes: sp_P46322_P46322

2. Phosphatidylglycerophosphate phosphohydrolase, EC 3.1.3.27
   H2O + Phosphatidylglycerophosphate => Phosphate + H+ + Phosphatidylglycerol  (cytosol)
   Genes: sp_O34349_O34349

3. Phosphatidylglycerol phosphate phosphatase (Ecoli), EC 3.1.3.27
   H2O + Phosphatidylglycerophosphate => Phosphate + H+ + Phospatidylglycerol (Ecoli)  (cytosol)
   Genes: sp_O34349_O34349

4. Phosphatidylglycerol synthase (n-C12:0), EC 2.7.8.5
   Glycerol-3-phosphate + CDP-1,2-didodecanoylglycerol => CMP + Phosphatidylglycerophosphate didodecanoyl  (cytosol)
   Genes: sp_P46322_P46322

5. phosphatidylglycerol phosphate phosphatase (n-C14:0), EC 3.1.3.27
   H2O + Phosphatidylglycerophosphate didodecanoyl => Phosphate + H+ + Phosphatidylglycerol didodecanoyl  (cytosol)
   Genes: sp_O34349_O34349

6. Phosphatidylglycerol synthase (n-C14:0), EC 2.7.8.5
   Glycerol-3-phosphate + CDP-1,2-ditetradecanoylglycerol => CMP + Phosphatidylglycerophosphate ditetradecanoyl  (cytosol)
   Genes: sp_P46322_P46322

7. phosphatidylglycerol phosphate phosphatase (n-C14:0), EC 3.1.3.27
   H2O + Phosphatidylglycerophosphate ditetradecanoyl => Phosphate + H+ + Phosphatidylglycerol ditetradecanoyl  (cytosol)
   Genes: sp_O34349_O34349

8. Phosphatidylglycerol synthase (n-C14:1), EC 2.7.8.5
   Glycerol-3-phosphate + CDP-1,2-ditetradec-7-enoylglycerol => CMP + Phosphatidylglycerophosphate ditetradec-7-enoyl  (cytosol)
   Genes: sp_P46322_P46322

9. phosphatidylglycerol phosphate phosphatase (n-C14:1), EC 3.1.3.27
   H2O + Phosphatidylglycerophosphate ditetradec-7-enoyl => Phosphate + H+ + Phosphatidylglycerol ditetradec-7-enoyl  (cytosol)
   Genes: sp_O34349_O34349

10. Phosphatidylglycerol synthase (n-C16:0), EC 2.7.8.5
   Glycerol-3-phosphate + CDP-1,2-dihexadecanoylglycerol => CMP + Phosphatidylglycerophosphate dihexadecanoyl  (cytosol)
   Genes: sp_P46322_P46322

11. phosphatidylglycerol phosphate phosphatase (n-C16:0), EC 3.1.3.27
   H2O + Phosphatidylglycerophosphate dihexadecanoyl => Phosphate + H+ + Phosphatidylglycerol dihexadecanoyl  (cytosol)
   Genes: sp_O34349_O34349

12. Phosphatidylglycerol synthase (n-C16:1), EC 2.7.8.5
   Glycerol-3-phosphate + CDP-1,2-dihexadec-9-enoylglycerol => CMP + Phosphatidylglycerophosphate dihexadec-9-enoyl  (cytosol)
   Genes: sp_P46322_P46322

13. phosphatidylglycerol phosphate phosphatase (n-C16:1), EC 3.1.3.27
   H2O + Phosphatidylglycerophosphate dihexadec-9-enoyl => Phosphate + H+ + Phosphatidylglycerol dihexadec-9-enoyl  (cytosol)
   Genes: sp_O34349_O34349

14. Phosphatidylglycerol synthase (n-C18:0), EC 2.7.8.5
   Glycerol-3-phosphate + CDP-1,2-dioctadecanoylglycerol => CMP + Phosphatidylglycerophosphate dioctadecanoyl  (cytosol)
   Genes: sp_P46322_P46322

15. phosphatidylglycerol phosphate phosphatase (n-C18:0), EC 3.1.3.27
   H2O + Phosphatidylglycerophosphate dioctadecanoyl => Phosphate + H+ + Phosphatidylglycerol dioctadecanoyl  (cytosol)
   Genes: sp_O34349_O34349

16. Phosphatidylglycerol synthase (n-C18:1), EC 2.7.8.5
   Glycerol-3-phosphate + CDP-1,2-dioctadec-11-enoylglycerol => CMP + Phosphatidylglycerophosphate dioctadec-11-enoyl  (cytosol)
   Genes: sp_P46322_P46322

17. phosphatidylglycerol phosphate phosphatase (n-C18:1), EC 3.1.3.27
   H2O + Phosphatidylglycerophosphate dioctadec-11-enoyl => Phosphate + H+ + Phosphatidylglycerol dioctadec-11-enoyl  (cytosol)
   Genes: sp_O34349_O34349

18. isoheptadecanoyl-CDPdiacylglycerol:sn-glycerol-3-phosphate 3-phosphatidyltransferase, EC 2.7.8.5
   Glycerol-3-phosphate + CDP-1,2-diisoheptadecanoylglycerol <=> CMP + Diisoheptadecanoylphosphatidylglycerophosphate  (cytosol)
   Genes: sp_P46322_P46322

19. isoheptadecanoyl-Phosphatidylglycerophosphate phosphohydrolase, EC 3.1.3.27
   H2O + Diisoheptadecanoylphosphatidylglycerophosphate => Phosphate + H+ + Diisoheptadecanoylphosphatidylglycerol  (cytosol)
   Genes: sp_O34349_O34349

20. anteisoheptadecanoyl-CDPdiacylglycerol:sn-glycerol-3-phosphate 3-phosphatidyltransferase, EC 2.7.8.5
   Glycerol-3-phosphate + CDP-1,2-dianteisoheptadecanoylglycerol <=> CMP + Dianteisoheptadecanoylphosphatidylglycerophosphate  (cytosol)
   Genes: sp_P46322_P46322

21. anteisoheptadecanoyl-Phosphatidylglycerophosphate phosphohydrolase, EC 3.1.3.27
   H2O + Dianteisoheptadecanoylphosphatidylglycerophosphate => Phosphate + H+ + Dianteisoheptadecanoylphosphatidylglycerol  (cytosol)
   Genes: sp_O34349_O34349

22. isotetradecanoyl-CDPdiacylglycerol:sn-glycerol-3-phosphate 3-phosphatidyltransferase, EC 2.7.8.5
   Glycerol-3-phosphate + CDP-1,2-diisotetradecanoylglycerol <=> CMP + Diisotetradecanoylphosphatidylglycerophosphate  (cytosol)
   Genes: sp_P46322_P46322

23. isotetradecanoyl-Phosphatidylglycerophosphate phosphohydrolase, EC 3.1.3.27
   H2O + Diisotetradecanoylphosphatidylglycerophosphate => Phosphate + H+ + Diisotetradecanoylphosphatidylglycerol  (cytosol)
   Genes: sp_O34349_O34349

24. isopentadecanoyl-CDPdiacylglycerol:sn-glycerol-3-phosphate 3-phosphatidyltransferase, EC 2.7.8.5
   Glycerol-3-phosphate + CDP-1,2-diisopentadecanoylglycerol <=> CMP + Diisopentadecanoylphosphatidylglycerophosphate  (cytosol)
   Genes: sp_P46322_P46322

25. isopentadecanoyl-Phosphatidylglycerophosphate phosphohydrolase, EC 3.1.3.27
   H2O + Diisopentadecanoylphosphatidylglycerophosphate => Phosphate + H+ + Diisopentadecanoylphosphatidylglycerol  (cytosol)
   Genes: sp_O34349_O34349

26. anteisopentadecanoyl-CDPdiacylglycerol:sn-glycerol-3-phosphate 3-phosphatidyltransferase, EC 2.7.8.5
   Glycerol-3-phosphate + CDP-1,2-dianteisopentadecanoylglycerol <=> CMP + Dianteisopentadecanoylphosphatidylglycerophosphate  (cytosol)
   Genes: sp_P46322_P46322

27. anteisopentadecanoyl-Phosphatidylglycerophosphate phosphohydrolase, EC 3.1.3.27
   H2O + Dianteisopentadecanoylphosphatidylglycerophosphate => Phosphate + H+ + Dianteisopentadecanoylphosphatidylglycerol  (cytosol)
   Genes: sp_O34349_O34349

28. isohexadecanoyl-CDPdiacylglycerol:sn-glycerol-3-phosphate 3-phosphatidyltransferase, EC 2.7.8.5
   Glycerol-3-phosphate + CDP-1,2-diisohexadecanoylglycerol <=> CMP + Diisohexadecanoylphosphatidylglycerophosphate  (cytosol)
   Genes: sp_P46322_P46322

29. isohexadecanoyl-Phosphatidylglycerophosphate phosphohydrolase, EC 3.1.3.27
   H2O + Diisohexadecanoylphosphatidylglycerophosphate => Phosphate + H+ + Diisohexadecanoylphosphatidylglycerol  (cytosol)
   Genes: sp_O34349_O34349

30. PGP phosphatase, EC 3.1.3.27
   H2O + phosphatidylglycerolphosphate (1-oleoyl, 2-palmitoyl) => Phosphate + (2S)-2,3-dihydroxypropyl (2R)-2-(hexadecanoyloxy)-3-[(9Z)-octadec-9-enoyloxy]propyl phosphate  (cytosol)
   Genes: sp_O34349_O34349

31. phosphatidylglycerol phosphatase, EC 3.1.3.27
   H2O + phosphatidylglycerolphosphate (1,2-di-stearoyl) => Phosphate + phosphatidylglycerol (dioctadecanoyl, n-C18:0)  (cytosol)
   Genes: sp_O34349_O34349

32. phosphatidylglycerol phosphatase, EC 3.1.3.27
   H2O + 1,2-dipalmitoyl-phosphatidylglycerol-phosphate => Phosphate + (2R)-2,3-bis(hexadecanoyloxy)propyl (2S)-2,3-dihydroxypropyl phosphate  (cytosol)
   Genes: sp_O34349_O34349

33. phosphatidylglycerol phosphatase, EC 3.1.3.27
   H2O + Phosphatidylglycerophosphate (dihexadec-9-enoyl, n-C16:1) => Phosphate + phosphatidylglycerol (dihexadec-9-enoyl, n-C16:1)  (cytosol)
   Genes: sp_O34349_O34349

Genes: sp_P46322_P46322, sp_O34349_O34349